One subsystem of AGORA2 Enterococcus faecium EnGen0312, a genome-scale metabolic model of Enterococcus faecium EnGen0312, version 2.01: 8 reactions and 2 genes.

- adenosyl-cobyric acid + 1-Aminopropan-2-ol <-> Adenosyl cobinamide + H2O in the cytosol. adenosylcobinamide amidohydrolase (EC 3.5.1.90), encoded by WP_002292852.1.
- Adenosyl cobinamide + ATP -> Adenosyl cobinamide phosphate + ADP + H+ in the cytosol. Adenosyl cobinamide kinase (EC 2.7.1.156), encoded by UKQ_RS09455.
- Adenosyl cobinamide phosphate + GTP + H+ -> Adenosine-GDP-cobinamide + Diphosphate in the cytosol. Adenosyl cobinamide phosphate guanyltransferase (EC 2.7.1.156), no gene assigned.
- Adenosine-GDP-cobinamide + N1-(alpha-D-ribosyl)-5,6-dimethylbenzimidazole -> Adenosylcobalamin + GMP + H+ in the cytosol. Adenosylcobalamin 5-phosphate synthase (EC 3.1.3.73), no gene assigned.
- Adenosyl cobinamide + GTP -> Adenosyl cobinamide phosphate + GDP + H+ in the cytosol. Adenosyl cobinamide kinase (GTP) (EC 2.7.1.156), encoded by UKQ_RS09455.
- ATP + Cobinamide + H+ <-> Adenosyl cobinamide + triphosphate(5-) in the cytosol. Cobinamide adenyltransferase (EC 2.5.1.17), no gene assigned.
- 2 S-Adenosyl-L-methionine + Coproporphyrinogen III -> 2 CO2 + 2 5-Deoxyadenosine + 2 L-methionine + Protoporphyrinogen IX in the cytosol. Oxygen Independent coproporphyrinogen-III oxidase (EC 1.3.99.22), no gene assigned.
- N1-(5-Phospho-alpha-D-ribosyl)-5,6-dimethylbenzimidazole + H2O -> phosphate + N1-(alpha-D-ribosyl)-5,6-dimethylbenzimidazole in the cytosol. alpha-ribazole 5-phosphate phosphatase (EC 3.1.3.-), no gene assigned.

Subsystem: Vitamin B12 metabolism